1298594.4 (emmamglass/ProbioticsAndWomensHealth): Chloroalkane and chloroalkene degradation
Organism: Veillonella denticariosi JCM 15641
4 reactions and 3 genes.
The model file names no subsystems; reactions are grouped by the subsystem or pathway that their identifiers have in BiGG, VMH, KEGG or MetaCyc, so a group may be only a fragment of its pathway.
Gene identifiers with a prefix, such as toc:Toce_0214, appear to be sequence matches in KEGG and can belong to other species.

1. cis-3-Chloro-2-propene-1-ol:NAD+ oxidoreductase, EC 1.1.1.1
   cis-3-Chloro-2-propene-1-ol + NAD <=> cis-3-Chloroallyl aldehyde + NADH + H+  (cytosol)
   Genes: toc:Toce_0214

2. rxn06890, EC 1.2.1.3
   H2O + cis-3-Chloroallyl aldehyde => cis-3-Chloroacrylic acid + 3 H+  (cytosol)
   Genes: vrm:44547418_01474

3. Reduced Ferredoxin:Acetylene Oxidoreductase (Atp-Hydrolysing), EC 1.18.6.1
   Ethyne + H2O + ATP + H+ + Reducedferredoxin <=> Ethylene + ADP + Phosphate + Oxidizedferredoxin  (cytosol)
   Genes: mig:Metig_1419

4. Chloroacetaldehyde:NAD+ oxidoreductase, EC 1.2.1.-, 1.2.1.3
   2-Chloroethanal + H2O + NAD <=> Chloroacetic acid + NADH + 2 H+  (cytosol)
   Genes: vrm:44547418_01474